Cardiolipin Biosynthesis CL(10:0/i-16:0/i-20:0/a-25:0) (SMP0181869, PW183561)

Organism: Homo sapiens
Category: Metabolic

Summary:
Cardiolipin (CL) is an important component of the inner mitochondrial membrane where it constitutes about 20% of the total lipid composition. It is essential for the optimal function of numerous enzymes that are involved in mitochondrial energy metabolism (Wikipedia). Cardiolipin biosynthesis occurs mainly in the mitochondria, but there also exists an alternative synthesis route for CDP-diacylglycerol that takes place in the endoplasmic reticulum. This second route may supplement this pathway. All membrane-localized enzymes are coloured dark green in the image. First, dihydroxyacetone phosphate (or glycerone phosphate) from glycolysis is used by the cytosolic enzyme glycerol-3-phosphate dehydrogenase [NAD(+)] to synthesize sn-glycerol 3-phosphate. Second, the mitochondrial outer membrane enzyme glycerol-3-phosphate acyltransferase esterifies an acyl-group to the sn-1 position of sn-glycerol 3-phosphate to form 1-acyl-sn-glycerol 3-phosphate (lysophosphatidic acid or LPA). Third, the enzyme 1-acyl-sn-glycerol-3-phosphate acyltransferase converts LPA into phosphatidic acid (PA or 1,2-diacyl-sn-glycerol 3-phosphate) by esterifying an acyl-group to the sn-2 position of the glycerol backbone. PA is then transferred to the inner mitochondrial membrane to continue cardiolipin synthesis. Fourth, magnesium-dependent phosphatidate cytidylyltransferase catalyzes the conversion of PA into CDP-diacylglycerol. Fifth, CDP-diacylglycerol--glycerol-3-phosphate 3-phosphatidyltransferase synthesizes phosphatidylglycerophosphate (PGP). Sixth, phosphatidylglycerophosphatase and protein-tyrosine phosphatase dephosphorylates PGP to form phosphatidylglycerol (PG). Last, cardiolipin synthase catalyzes the synthesis of cardiolipin by transferring a phosphatidyl group from a second CDP-diacylglycerol to PG. It requires a divalent metal cation cofactor.

Reactions among these elements:
1. Dihydroxyacetone phosphate + NADH => Glycerol 3-phosphate + NAD; catalyst: Glycerol-3-phosphate dehydrogenase [NAD(+)], cytoplasmic (GPD1)
2. Decanoyl-CoA + Glycerol 3-phosphate => Coenzyme A + LysoPA(10:0/0:0); catalyst: Glycerol-3-phosphate acyltransferase (GPAM), glycerol-3-phosphate acyltransferase
3. LysoPA(10:0/0:0) + Isohexadecanoyl-CoA => Coenzyme A + PA(10:0/i-16:0); catalyst: 1-Acyl-sn-glycerol-3-phosphate acyltransferase epsilon

Proteins:
Glycerol-3-phosphate dehydrogenase [NAD(+)], cytoplasmic (GPD1, P21695); 1-Acyl-sn-glycerol-3-phosphate acyltransferase epsilon (AGPAT5, Q9NUQ2); Phosphatidate cytidylyltransferase 2 (CDS2, O95674); CDP-diacylglycerol--glycerol-3-phosphate 3-phosphatidyltransferase, mitochondrial (PGS1, Q32NB8); Phosphatidylglycerophosphatase and protein-tyrosine phosphatase 1 (PTPMT1, Q8WUK0); Cardiolipin synthase (CRLS1, Q9UJA2); Glycerol-3-phosphate acyltransferase

Genes in the diagram:
GPAM

Metabolites:
CDP-DG(i-20:0/a-25:0); Coenzyme A; Cytidine monophosphate; Cytidine triphosphate; Decanoyl-CoA; Dihydroxyacetone phosphate; Glycerol 3-phosphate; Hydrogen Ion; Isohexadecanoyl-CoA; LysoPA(10:0/0:0); NAD; NADH; PA(10:0/i-16:0); PG(16:0/16:0); Phosphate; Pyrophosphate; Water

References:
PMID 16678169, PMID 21173190, PMID 22409430, PMID 16460752, PMID 24549054, PMID 7772607, PMID 14702039, PMID 17974005